# Valine, leucine and isoleucine biosynthesis - Helicobacter pylori Shi417
KEGG pathway hhr00290
Organism: Helicobacter pylori Shi417 (Prokaryotes > Bacteria > Campylobacterota > Helicobacter)
The steps and any description are KEGG's general ones. This genome's genes are matched to them by orthology.
Class: Metabolism > Amino acid metabolism

## Valine/isoleucine biosynthesis, pyruvate => valine / 2-oxobutanoate => isoleucine (module M00019, partly present)
1) Pyruvate => (S)-2-Acetolactate. Reaction R00226. No gene is listed for this step.
2) (S)-2-Acetolactate <=> 3-Hydroxy-3-methyl-2-oxobutanoic acid (R05071, EC 1.1.1.86). Catalysed by ketol-acid reductoisomerase: HPSH417_01655.
3) 3-Hydroxy-3-methyl-2-oxobutanoic acid <=> (R)-2,3-Dihydroxy-3-methylbutanoate. (R)-2,3-Dihydroxy-3-methylbutanoate + NADP+ <=> 3-Hydroxy-3-methyl-2-oxobutanoic acid + NADPH + H+ (R04440, EC 1.1.1.86). Catalysed by ketol-acid reductoisomerase: HPSH417_01655.
Alternative to steps 2-3: (S)-2-Acetolactate => (R)-2,3-Dihydroxy-3-methylbutanoate. (R)-2,3-Dihydroxy-3-methylbutanoate + NADP+ <=> (S)-2-Acetolactate + NADPH + H+ (R04439, EC 1.1.1.86). Catalysed by ketol-acid reductoisomerase: HPSH417_01655.
4) (R)-2,3-Dihydroxy-3-methylbutanoate => 3-Methyl-2-oxobutanoic acid. Reaction R04441. No gene is listed for this step.
5) 3-Methyl-2-oxobutanoic acid => L-Valine. L-Valine + 2-Oxoglutarate <=> 3-Methyl-2-oxobutanoic acid + L-Glutamate (R01214, EC 2.6.1.42). Catalysed by branched-chain amino acid aminotransferase: HPSH417_07150.
6) New starting compound: 2-Oxobutanoate => (S)-2-Aceto-2-hydroxybutanoate. Reaction R08648. No gene is listed for this step.
7) (S)-2-Aceto-2-hydroxybutanoate <=> (R)-3-Hydroxy-3-methyl-2-oxopentanoate (R05069, EC 1.1.1.86). Catalysed by ketol-acid reductoisomerase: HPSH417_01655.
8) (R)-3-Hydroxy-3-methyl-2-oxopentanoate <=> (R)-2,3-Dihydroxy-3-methylpentanoate. (R)-2,3-Dihydroxy-3-methylpentanoate + NADP+ <=> (R)-3-Hydroxy-3-methyl-2-oxopentanoate + NADPH + H+ (R05068, EC 1.1.1.86). Catalysed by ketol-acid reductoisomerase: HPSH417_01655.
9) (R)-2,3-Dihydroxy-3-methylpentanoate => (S)-3-Methyl-2-oxopentanoic acid. Reaction R05070. No gene is listed for this step.
10) (S)-3-Methyl-2-oxopentanoic acid => L-Isoleucine. L-Isoleucine + 2-Oxoglutarate <=> (S)-3-Methyl-2-oxopentanoic acid + L-Glutamate (R02199, EC 2.6.1.42). Catalysed by branched-chain amino acid aminotransferase: HPSH417_07150.

## Further reactions
L-Leucine <=> 4-Methyl-2-oxopentanoate. L-Leucine + 2-Oxoglutarate <=> 4-Methyl-2-oxopentanoate + L-Glutamate (R01090, EC 2.6.1.42). Catalysed by branched-chain amino acid aminotransferase: HPSH417_07150.
